filtered-Reactions.tbl (DriesClose/Validation-PaRMMoSaHN): UMP biosynthesis III
Organism: an organism or community that the file does not name
5 reactions and 5 genes.

1. hydrogen-carbonate:L-glutamine amido-ligase (ADP-forming, carbamate-phosphorylating), EC 6.3.5.5, 2.7.2.9
   H2O + 2 ATP + L-Glutamine + H2CO3 => Phosphate + 2 H+ + 2 ADP + L-Glutamate + Carbamoylphosphate  (cytosol)
   Genes: BCPNCO_13450 and BCPNCO_13455
   KEGG R00575; MetaNetX MNXR96485

2. Carbamoyl-phosphate:L-aspartate carbamoyltransferase, EC 2.1.3.2
   Carbamoylphosphate + L-Aspartate <=> Phosphate + H+ + N-Carbamoyl-L-aspartate  (cytosol)
   Genes: BCPNCO_13505
   KEGG R01397; MetaNetX MNXR96080

3. (S)-Dihydroorotate amidohydrolase, EC 3.5.2.3
   H2O + S-Dihydroorotate <=> H+ + N-Carbamoyl-L-aspartate  (cytosol)
   Genes: BCPNCO_02835
   KEGG R01993; MetaNetX MNXR97428

4. orotidine-5'-phosphate carboxy-lyase (UMP-forming), EC 4.1.1.23
   H+ + Orotidylic acid => CO2 + UMP  (cytosol)
   Genes: BCPNCO_13495
   KEGG R00965; MetaNetX MNXR102190

5. rxn07456, EC 6.3.5.5, 2.7.2.9
   NH3 + 2 ATP + H2CO3 => Phosphate + 2 H+ + 2 ADP + Carbamoylphosphate  (cytosol)
   Genes: BCPNCO_13450 and BCPNCO_13455
   KEGG R07641; MetaNetX MNXR96486